Inositol phosphate metabolism in Moraxella catarrhalis (strain RH4)
Subsystem of Path2Models BMID000000141520, a genome-scale metabolic model of Moraxella catarrhalis (strain RH4). It holds 7 reactions and 5 genes.
The model assigns no subsystems; reactions are grouped by the KEGG pathway of their KEGG reaction, so a group may be only a fragment of its pathway. Arrows are two-way because the pipeline did not curate directions.

1. D-glyceraldehyde-3-phosphate aldose-ketose-isomerase (MNXR5115_i), EC 5.3.1.1
   glycerone phosphate ⇌ D-glyceraldehyde 3-phosphate  (intracellular)
   Genes: MCR_1772 or MetaCyc_GHBK_1827_MONOMER

2. 1D-myo-Inositol 4-phosphate phosphohydrolase (MNXR3547_i), EC 3.1.3.25
   H2O + 1D-myo-inositol 4-phosphate(2-) ⇌ myo-inositol + phosphate  (intracellular)
   Genes: MCR_1409 or MetaCyc_GHBK_1444_MONOMER

3. 1D-myo-Inositol 3-phosphate phosphohydrolase (MNXR3546_i), EC 3.1.3.25
   H2O + 1D-myo-inositol 3-phosphate(2-) ⇌ myo-inositol + phosphate  (intracellular)
   Genes: MCR_1409 or MetaCyc_GHBK_1444_MONOMER

4. 1D-myo-Inositol 1-phosphate phosphohydrolase (MNXR3542_i), EC 3.1.3.25
   H2O + 1D-myo-inositol 1-phosphate(2-) ⇌ myo-inositol + phosphate  (intracellular)
   Genes: MCR_1409

5. myo-inositol-hexakisphosphate 4-phosphohydrolase (MNXR6331_i), EC 3.1.3.26, 3.1.3.62
   H2O + 1D-myo-inositol hexakisphosphate ⇌ 1D-myo-inositol 1,2,3,5,6-pentakisphosphate(10-) + phosphate  (intracellular)
   Genes: MetaCyc_GHBK_1333_MONOMER

6. 1D-myo-inositol-3-phosphate lyase (isomerizing) (MNXR60386_i), EC 5.5.1.4
   beta-D-glucose 6-phosphate(2-) ⇌ 1D-myo-inositol 3-phosphate(2-)  (intracellular)

7. 1-Phosphatidyl-1D-myo-inositol-4,5-bisphosphate inositoltrisphosphohydrolase (MNXR54751_i), EC 3.1.4.11
   H2O + 1-phosphatidyl-1D-myo-inositol 3,4-bisphosphate ⇌ H(+) + 1D-myo-inositol 1,4,5-trisphosphate + 1,2-diacyl-sn-glycerol  (intracellular)

Genes: MCR_1772, MetaCyc_GHBK_1827_MONOMER, MCR_1409, MetaCyc_GHBK_1444_MONOMER, MetaCyc_GHBK_1333_MONOMER